One subsystem of EMBL GEMs Bacteroides luti DSM 26991, a genome-scale metabolic model of Bacteroides luti DSM 26991: 6 reactions and 7 genes.
The model file names no subsystems; reactions are grouped by the subsystem or pathway that their identifiers have in BiGG, VMH, KEGG or MetaCyc, so a group may be only a fragment of its pathway.

1. Nicotinate-mononucleotide adenylyltransferase, EC 6.3.5.1
   ATP + Deamino-NAD+ + L-Glutamine + H2O → AMP + L-Glutamate + H+ + NAD+ + Diphosphate  (cytosol)
   Genes: WP_073398945.1

2. Nicotinamide ribonucleotide phosphohydrolase, EC 3.1.3.5
   H2O + NMN → Phosphate + N Ribosylnicotinamide C11H15N2O5  (cytosol)
   Genes: WP_073400042.1 or WP_073401630.1 or WP_073403664.1 or WP_073403666.1

3. Purine nucleoside phosphorylase, EC 2.4.2.1
   Phosphate + N Ribosylnicotinamide C11H15N2O5 ⇌ H+ + Nicotinamide + Alpha-D-Ribose 1-phosphate  (cytosol)
   Genes: WP_073399807.1 or WP_073403624.1

4. Nucleotide phosphatase, EC 2.4.2.1
   H+ + Nicotinate + Alpha-D-Ribose 1-phosphate → Phosphate + Nicotinate D-ribonucleoside  (cytosol)
   Genes: WP_073403624.1

5. Nicotinate D-ribonucleotide synthase (ATP), EC 2.7.1.173
   ATP + Nicotinate D-ribonucleoside → ADP + H+ + Nicotinate D-ribonucleotide  (cytosol)
   Genes: WP_073400042.1 or WP_073403664.1 or WP_073403666.1

6. 5'-nucleotidase, EC 3.1.3.5
   H2O + Nicotinate D-ribonucleotide → Phosphate + Nicotinate D-ribonucleoside  (cytosol)
   Genes: WP_073401630.1

Genes: WP_073398945.1, WP_073400042.1, WP_073403664.1, WP_073403666.1, WP_073401630.1, WP_073403624.1, WP_073399807.1

Subsystem: NAD Metabolism